AGORA2 Streptococcus mutans SA38: Cell wall biosynthesis
Organism: Streptococcus mutans SA38
61 reactions and 35 genes.

1. R07384 (CDPEAS)
   CMP + 2 H+ + Plasmenylethanolamine ⇌ 1-Alkenyl-2-acylglycerol + CDP-ethanolamine(1-)  (cytosol)
   Genes: WP_002265282.1 or SMU103_RS07055

2. CDP-glycerol polyglycerophosphate glycerophosphotransferase (CDPGLYCGPT)
   N-Acetyl-beta-D-mannosaminyl-1,4-N-acetyl-D- glucosaminyldiphosphoundecaprenol + 45 CDPglycerol ⇌ 45 CMP + 45 H+ + Prenol-45n teichoic acid  (cytosol)

3. D-alanine-polyphosphoribitol ligase (ALAPGPL)
   45 D-alanine + 45 ATP + Prenol-45n teichoic acid → 45 AMP + 45 H2O + 45 Diphosphate + Prenol-45n teichoic acid-alanine substituted  (cytosol)
   Genes: SMU103_RS05015 and SMU103_RS05020 and (SMU103_RS05010 or dltC) and SMU103_RS05005

4. Teichoic acid D-alanine substituted export (TECAAE)
   Peptidoglycan polymer (n-1 subunits) + Prenol-45n teichoic acid-alanine substituted ⇌ glycerol teichoic acid (n=45), linked, D-ala substituted + Undecaprenyl phosphate  (cytosol)

5. UDP-N-acetylglucosamine:undecaprenylphosphate N-acetylglucosamine -1-phosphate transferase (ACGAMT), EC 2.7.8.33
   UDP-N-acetyl-alpha-D-glucosamine(2-) + Undecaprenyl phosphate → UMP + Undecaprenyl diphospho N-acetyl-glucosamine  (cytosol)
   Genes: SMU103_RS05915

6. Minor teichoic acid synthesis (n=30) (TECA4S)
   H2O + 30 UDP-N-acetyl-D-galactosamine(2-) + 30 UDPglucose ⇌ minor teichoic acid (acetylgalactosamine glucose phosphate, n=30) + 30 UDP + 30 UMP  (cytosol)

7. phospho-N-acetylmuramoyl-pentapeptide-transferase (gamma-glutamate) (PAPPT2), EC 2.7.8.13
   UDP-N-acetylmuramoyl-L-alanyl-gamma-D-glutamyl-L-lysyl-D-alanyl-D-alanine + Undecaprenyl phosphate → Undecaprenyl-diphospho-N-acetylmuramoyl-L-alanyl-gamma-D-glutamyl-L-lysyl-D-alanyl-D-alanine + UMP  (cytosol)
   Genes: WP_002265282.1 or SMU103_RS07055

8. UDP-N-acetylglucosamine-N-acetylmuramyl-(pentapeptide)pyrophosphoryl-undecaprenol N-acetylglucosamine transferase (UAGPT2), EC 2.4.1.227
   Undecaprenyl-diphospho-N-acetylmuramoyl-L-alanyl-gamma-D-glutamyl-L-lysyl-D-alanyl-D-alanine + UDP-N-acetyl-alpha-D-glucosamine(2-) → H+ + Undecaprenyl-diphospho-N-acetylmuramoyl-(N-acetylglucosamine)-L-alanyl-gamma-D-glutamyl-L-lysyl-D-alanyl-D-alanine + UDP  (cytosol)
   Genes: SMU103_RS02210 or WP_002266313.1

9. glutamine synthetase (uaaGgla) (GLNSP2), EC 6.3.1.2
   ATP + Ammonium + Undecaprenyl-diphospho-N-acetylmuramoyl-(N-acetylglucosamine)-L-alanyl-gamma-D-glutamyl-L-lysyl-D-alanyl-D-alanine → ADP + H+ + phosphate + Undecaprenyl-diphospho-N-acetylmuramoyl-(N-acetylglucosamine)-L-alanyl-D-isoglutaminyl-L-lysyl-D-alanyl-D-alanine  (cytosol)
   Genes: SMU103_RS06385

10. phospho-N-acetylmuramoyl-pentapeptide-transferase (meso-2,6-diaminopimelate) (PAPPT3), EC 2.7.8.13
   Undecaprenyl phosphate + UDP-N-acetylmuramoyl-L-alanyl-D-glutamyl-meso-2,6-diaminopimeloyl-D-alanyl-D-alanine → Undecaprenyl-diphospho-N-acetylmuramoyl-L-alanyl-D-glutamyl-meso-2,6-diaminopimeloyl-D-alanyl-D-alanine + UMP  (cytosol)
   Genes: WP_002265282.1 or SMU103_RS07055

11. UDP-N-acetylglucosamine-N-acetylmuramyl-(pentapeptide)pyrophosphoryl-undecaprenol N-acetylglucosamine transferase (UAGPT3), EC 2.4.1.227
   UDP-N-acetyl-alpha-D-glucosamine(2-) + Undecaprenyl-diphospho-N-acetylmuramoyl-L-alanyl-D-glutamyl-meso-2,6-diaminopimeloyl-D-alanyl-D-alanine → H+ + Undecaprenyl-diphospho-N-acetylmuramoyl-(N-acetylglucosamine)-L-ala-D-glu-meso-2,6-diaminopimeloyl-D-ala-D-ala + UDP  (cytosol)
   Genes: SMU103_RS02210 or WP_002266313.1

12. glutamine synthetase (uaagmda) (GLNSP3), EC 6.3.1.2
   ATP + Ammonium + Undecaprenyl-diphospho-N-acetylmuramoyl-(N-acetylglucosamine)-L-ala-D-glu-meso-2,6-diaminopimeloyl-D-ala-D-ala → ADP + H+ + phosphate + Undecaprenyl-diphospho-N-acetylmuramoyl-(N-acetylglucosamine)-L-alanyl-D-glutaminyl-meso-2,6-diaminopimeloyl-D-alanyl-D-alanine  (cytosol)
   Genes: SMU103_RS06385

13. Peptidoglycan subunit synthesis (PEPGLY)
   Peptidoglycan polymer (n-1 subunits) + H+ + Undecaprenyl-diphospho-N-acetylmuramoyl-(N-acetylglucosamine)-L-ala-D-glu-meso-2,6-diaminopimeloyl-D-ala-D-ala → Peptidoglycan polymer (n subunits) + CO2 + Undecaprenyl diphosphate  (cytosol)
   Genes: SMU103_RS05400 or SMU103_RS01865 or SMU103_RS08800

14. undecaprenyl-diphosphatase (UDCPDP), EC 3.6.1.27
   H2O + Undecaprenyl diphosphate → H+ + phosphate + Undecaprenyl phosphate  (cytosol)
   Genes: SMU103_RS05905 or WP_002262750.1

15. Teichoic acid glucose substituted export (TECAGE)
   Peptidoglycan polymer (n-1 subunits) + Prenol-45n teichoic acid-glucose substituted ⇌ glycerol teichoic acid (n=45), linked, glucose substituted + Undecaprenyl phosphate  (cytosol)

16. Teichoic acid unsubstituted export (TECAUE)
   Peptidoglycan polymer (n-1 subunits) + Prenol-45n teichoic acid ⇌ glycerol teichoic acid (n=45), linked, unsubstituted + Undecaprenyl phosphate  (cytosol)

17. Polyglycerol-phosphate alpha-glucosyltransferase (PGPGT)
   Prenol-45n teichoic acid + 45 UDPglucose ⇌ 45 H+ + Prenol-45n teichoic acid-glucose substituted + 45 UDP  (cytosol)

18. Ethanolamine ammonia-lyase (ETHAAL), EC 4.3.1.7
   Ethanolamine → Acetaldehyde + Ammonium  (cytosol)
   Genes: WP_002266375.1 or SMU103_RS01800

19. glucosamine-1-phosphate N-acetyltransferase (G1PACT), EC 2.3.1.157
   Acetyl-CoA + D-Glucosamine 1-phosphate → N-Acetyl-D-glucosamine 1-phosphate + CoA + H+  (cytosol)
   Genes: 857104.3.846_5_4.peg

20. glutamine synthetase (uaaAgld) (GLNSP1), EC 6.3.1.2
   ATP + Ammonium + Undecaprenyl-diphospho-N-acetylmuramoyl-(N-acetylglucosamine)-L-alanyl-D-glutamyl-L-lysyl-D-alanyl-D-alanine → ADP + H+ + phosphate + Undecaprenyl-diphospho-N-acetylmuramoyl-(N-acetylglucosamine)-L-alanyl-D-glutaminyl-L-lysyl-D-alanyl-D-alanine  (cytosol)
   Genes: SMU103_RS06385

21. Hexadecanoyl(palmitoyl)-glycerol-3-phosphate O-acyltransferase (HDG3PACT)
   Glycerol 3-phosphate + fa6coa,Iso-C16:0 CoA Isohexadecanoyl-CoA ⇌ 1-hexadecanoyl-sn-glycerol 3-phosphate + CoA  (cytosol)
   Genes: WP_002265058.1 or (SMU103_RS05170 and SMU103_RS02290)

22. isoheptadecanoyl-UDP-glucosyltransferase (monoglucosyl) (IHDUDPMG)
   1,2-Diisoheptadecanoyl-sn-glycerol + UDPglucose ⇌ H+ + Monoglucosyl-1,2 diisoheptadecanoylglycerol + UDP  (cytosol)

23. isoheptadecanoyl-UDP-glucosyltransferase (diglucosyl) (IHDUDPG)
   Monoglucosyl-1,2 diisoheptadecanoylglycerol + UDPglucose ⇌ Diglucosyl-1,2 diisoheptadecanoylglycerol + H+ + UDP  (cytosol)

24. isoheptadecanoyl-lipoteichoic acid synthesis (n=24), linked, unsubstituted (TECA1SI17), EC 2.7.8.12
   24 CDPglycerol + Diglucosyl-1,2 diisoheptadecanoylglycerol ⇌ 24 CMP + 24 H+ + Isoheptadecanoyllipoteichoic acid (n=24), linked, unsubstituted  (cytosol)

25. Isoheptadecanoyl-lipoteichoic acid synthesis n=24 linked glucose substituted (TECA2SI17)
   Isoheptadecanoyllipoteichoic acid (n=24), linked, unsubstituted + 24 UDPglucose ⇌ 24 H+ + Isoheptadecanoyllipoteichoic acid (n=24), linked, glucose substituted + 24 UDP  (cytosol)

26. Isoheptadecanoyl-lipoteichoic acid synthesis n=24 unlinked D-alanine substituted (TECA3SI17)
   24 D-alanine + 24 ATP + Isoheptadecanoyllipoteichoic acid (n=24), linked, unsubstituted → 24 AMP + 24 H2O + Isoheptadecanoyllipoteichoic acid (n=24), linked, D-alanine substituted + 24 Diphosphate  (cytosol)
   Genes: SMU103_RS05005

27. isoheptadecanoyl-lipoteichoic acid synthesis (n=24), linked, N-acetylglucosamine substituted (TECA5SI17), EC 2.7.8.-
   Isoheptadecanoyllipoteichoic acid (n=24), linked, unsubstituted + 24 UDP-N-acetyl-alpha-D-glucosamine(2-) ⇌ 24 H+ + Isoheptadecanoyllipoteichoic acid (n=24), linked, N-acetyl-D-glucosamine + 24 UDP  (cytosol)
   Genes: SMU103_RS05915

28. phosphoglucosamine mutase (PGAMT), EC 5.4.2.10
   D-Glucosamine 1-phosphate ⇌ D-Glucosamine 6-phosphate  (cytosol)
   Genes: 857104.3.642_3.peg

29. Stearoyl-glycerol-3-phosphate O-acyltransferase (SGAT)
   Glycerol 3-phosphate + Stearoyl-CoA (n-C18:0CoA) → 1-octadecanoyl-sn-glycerol 3-phosphate + CoA  (cytosol)
   Genes: WP_002265058.1 or (SMU103_RS02290 and SMU103_RS05170)

30. Stearoyl-UDP-glucosyltransferase monoglucosyl (SUDPMGT)
   1,2-Diacyl-sn-glycerol (dioctadecanoyl, n-C18:0) + UDPglucose → H+ + Monoglucosyl-1,2 distearoylglycerol + UDP  (cytosol)

31. Stearoyl-UDP-glucosyltransferase diglucosyl (SUDPDGT)
   Monoglucosyl-1,2 distearoylglycerol + UDPglucose → Diglucosyl-1,2 distearoylglycerol + H+ + UDP  (cytosol)

32. stearoyl-lipoteichoic acid synthesis (n=24), linked, unsubstituted (TECA1S180), EC 2.7.8.12
   24 CDPglycerol + Diglucosyl-1,2 distearoylglycerol ⇌ 24 CMP + 24 H+ + Stearoyllipoteichoic acid (n=24), linked, unsubstituted  (cytosol)

33. Stearoyl-lipoteichoic acsd synthesis n=24 linked glucose substituted (TECA2S180)
   Stearoyllipoteichoic acid (n=24), linked, unsubstituted + 24 UDPglucose ⇌ 24 H+ + Stearoyllipoteichoic acid (n=24), linked, glucose substituted + 24 UDP  (cytosol)

34. Stearoyl-lipoteichoic acid synthesis n=24 unlinked D-alanine substituted (TECA3S180)
   24 D-alanine + 24 ATP + Stearoyllipoteichoic acid (n=24), linked, unsubstituted → 24 AMP + 24 H2O + 24 Diphosphate + Stearoyllipoteichoic acid (n=24), linked, D-alanine substituted  (cytosol)
   Genes: SMU103_RS05005

35. stearoyl-lipoteichoic acid synthesis (n=24), linked, N-acetylglucosamine substituted (TECA5S180), EC 2.7.8.-
   Stearoyllipoteichoic acid (n=24), linked, unsubstituted + 24 UDP-N-acetyl-alpha-D-glucosamine(2-) ⇌ 24 H+ + Stearoyllipoteichoic acid (n=24), linked, N-acetyl-D-glucosamine + 24 UDP  (cytosol)
   Genes: SMU103_RS05915

36. Tetradecanoyl-CoA(myristoyl)-glycerol-3-phosphate O-acyltransferase (TDG3PACT)
   Glycerol 3-phosphate + Tetradecanoyl-CoA (n-C14:0CoA) ⇌ 1-tetradecanoyl-sn-glycerol 3-phosphate + CoA  (cytosol)
   Genes: WP_002265058.1 or (SMU103_RS05170 and SMU103_RS02290)

37. DTDP-4-Dehydrorhamnose 3, 5-Epimerase (TDPDRE), EC 5.1.3.13
   dTDP-4-dehydro-6-deoxy-alpha-D-glucose(2-) → dTDP-4-dehydro-6-deoxy-L-mannose(2-)  (cytosol)
   Genes: WP_002266208.1 or SMU103_RS03050

38. anteisoheptadecanoyl-lipoteichoic acid synthesis (n=24), linked, unsubstituted (TECA1SAI17), EC 2.7.8.12
   24 CDPglycerol + Diglucosyl-1,2 dianteisoheptadecanoylglycerol ⇌ Anteisoheptadecanoyllipoteichoic acid (n=24), linked, unsubstituted + 24 CMP + 24 H+  (cytosol)

39. Anteisoheptadecanoyl-lipoteichoic acid synthesis n=24 linked glucose substituted (TECA2SAI17)
   Anteisoheptadecanoyllipoteichoic acid (n=24), linked, unsubstituted + 24 UDPglucose ⇌ Anteisoheptadecanoyllipoteichoic acid (n=24), linked, glucose substituted + 24 H+ + 24 UDP  (cytosol)

40. Anteisoheptadecanoyl-lipoteichoic acid synthesis n=24 unlinked D-alanine substituted (TECA3SAI17)
   Anteisoheptadecanoyllipoteichoic acid (n=24), linked, unsubstituted + 24 D-alanine + 24 ATP → Anteisoheptadecanoyllipoteichoic acid (n=24), linked, D-alanine substituted + 24 AMP + 24 H2O + 24 Diphosphate  (cytosol)
   Genes: SMU103_RS05005

41. anteisoheptadecanoyl-lipoteichoic acid synthesis (n=24), linked, N-acetylglucosamine substituted (TECA5SAI17), EC 2.7.8.-
   Anteisoheptadecanoyllipoteichoic acid (n=24), linked, unsubstituted + 24 UDP-N-acetyl-alpha-D-glucosamine(2-) ⇌ Anteisoheptadecanoyllipoteichoic acid (n=24), linked, N-acetyl-D-glucosamine + 24 H+ + 24 UDP  (cytosol)
   Genes: SMU103_RS05915

42. Myristoyl-lipoteichoic acid synthesis n=24 unlinked D-alanine substituted (TECA3S140)
   24 D-alanine + 24 ATP + Myristoyllipoteichoic acid (n=24), linked, unsubstituted → 24 AMP + 24 H2O + Myristoyllipoteichoic acid (n=24), linked, D-alanine substituted + 24 Diphosphate  (cytosol)
   Genes: SMU103_RS05005

43. Palmitoyl-lipoteichoic acid synthesis n=24 unlinked D-alanine substituted (TECA3S160)
   24 D-alanine + 24 ATP + Palmitoyllipoteichoic acid (n=24), linked, unsubstituted → 24 AMP + 24 H2O + Palmitoyllipoteichoic acid (n=24), linked, D-alanine substituted + 24 Diphosphate  (cytosol)
   Genes: SMU103_RS05005

44. Anteisopentadecanoyl-lipoteichoic acid synthesis n=24 unlinked D-alanine substituted (TECA3SAI15)
   Anteisopentadecanoyllipoteichoic acid (n=24), linked, unsubstituted + 24 D-alanine + 24 ATP → Anteisopentadecanoyllipoteichoic acid (n=24), linked, D-alanine substituted + 24 AMP + 24 H2O + 24 Diphosphate  (cytosol)
   Genes: SMU103_RS05005

45. Isotetradecanoyl-lipoteichoic acid synthesis n=24 unlinked D-alanine substituted (TECA3SI14)
   24 D-alanine + 24 ATP + Isotetradecanoyllipoteichoic acid (n=24), linked, unsubstituted → 24 AMP + 24 H2O + Isotetradecanoyllipoteichoic acid (n=24), linked, D-alanine substituted + 24 Diphosphate  (cytosol)
   Genes: SMU103_RS05005

46. Isopentadecanoyl-lipoteichoic acid synthesis n=24 unlinked D-alanine substituted (TECA3SI15)
   24 D-alanine + 24 ATP + Isopentadecanoyllipoteichoic acid (n=24), linked, unsubstituted → 24 AMP + 24 H2O + Isopentadecanoyllipoteichoic acid (n=24), linked, D-alanine substituted + 24 Diphosphate  (cytosol)
   Genes: SMU103_RS05005

47. Isohexadecanoyl-lipoteichoic acid synthesis n=24 unlinked D-alanine substituted (TECA3SI16)
   24 D-alanine + 24 ATP + Isohexadecanoyllipoteichoic acid (n=24), linked, unsubstituted → 24 AMP + 24 H2O + Isohexadecanoyllipoteichoic acid (n=24), linked, D-alanine substituted + 24 Diphosphate  (cytosol)
   Genes: SMU103_RS05005

48. myristoyl-lipoteichoic acid synthesis (n=24), linked, N-acetylglucosamine substituted (TECA5S140), EC 2.7.8.-
   Myristoyllipoteichoic acid (n=24), linked, unsubstituted + 24 UDP-N-acetyl-alpha-D-glucosamine(2-) ⇌ 24 H+ + Myristoyllipoteichoic acid (n=24), linked, N-acetyl-D-glucosamine + 24 UDP  (cytosol)
   Genes: SMU103_RS05915

49. palmitoyl-lipoteichoic acid synthesis (n=24), linked, N-acetylglucosamine substituted (TECA5S160), EC 2.7.8.-
   Palmitoyllipoteichoic acid (n=24), linked, unsubstituted + 24 UDP-N-acetyl-alpha-D-glucosamine(2-) ⇌ 24 H+ + Palmitoyllipoteichoic acid (n=24), linked, N-acetyl-D-glucosamine + 24 UDP  (cytosol)
   Genes: SMU103_RS05915

50. anteisopentadecanoyl-lipoteichoic acid synthesis (n=24), linked, N-acetylglucosamine substituted (TECA5SAI15), EC 2.7.8.-
   Anteisopentadecanoyllipoteichoic acid (n=24), linked, unsubstituted + 24 UDP-N-acetyl-alpha-D-glucosamine(2-) ⇌ Anteisopentadecanoyllipoteichoic acid (n=24), linked, N-acetyl-D-glucosamine + 24 H+ + 24 UDP  (cytosol)
   Genes: SMU103_RS05915

51. isotetradecanoyl-lipoteichoic acid synthesis (n=24), linked, N-acetylglucosamine substituted (TECA5SI14), EC 2.7.8.-
   Isotetradecanoyllipoteichoic acid (n=24), linked, unsubstituted + 24 UDP-N-acetyl-alpha-D-glucosamine(2-) ⇌ 24 H+ + Isotetradecanoyllipoteichoic acid (n=24), linked, N-acetyl-D-glucosamine + 24 UDP  (cytosol)
   Genes: SMU103_RS05915

52. isopentadecanoyl-lipoteichoic acid synthesis (n=24), linked, N-acetylglucosamine substituted (TECA5SI15), EC 2.7.8.-
   Isopentadecanoyllipoteichoic acid (n=24), linked, unsubstituted + 24 UDP-N-acetyl-alpha-D-glucosamine(2-) ⇌ 24 H+ + Isopentadecanoyllipoteichoic acid (n=24), linked, N-acetyl-D-glucosamine + 24 UDP  (cytosol)
   Genes: SMU103_RS05915

53. isohexadecanoyl-lipoteichoic acid synthesis (n=24), linked, N-acetylglucosamine substituted (TECA5SI16), EC 2.7.8.-
   Isohexadecanoyllipoteichoic acid (n=24), linked, unsubstituted + 24 UDP-N-acetyl-alpha-D-glucosamine(2-) ⇌ 24 H+ + Isohexadecanoyllipoteichoic acid (n=24), linked, N-acetyl-D-glucosamine + 24 UDP  (cytosol)
   Genes: SMU103_RS05915

54. UDP-N-acetylenolpyruvoylglucosamine reductase (UAPGR), EC 1.1.1.158
   H+ + NADPH + UDP-N-acetyl-3-O-(1-carboxyvinyl)-D-glucosamine → NADP+ + UDP-N-acetylmuramate  (cytosol)
   Genes: SMU103_RS00945 or murB

55. UDP-N-acetylmuramoyl-L-alanine synthetase (UAMAS), EC 6.3.2.8
   L-alanine + ATP + UDP-N-acetylmuramate → ADP + H+ + phosphate + UDP-N-acetylmuramoyl-L-alanine  (cytosol)
   Genes: SMU103_RS06520

56. UDP-N-acetylmuramoyl-L-alanyl-D-glutamate synthetase (UAMAGS), EC 6.3.2.9
   ATP + D-Glutamate + UDP-N-acetylmuramoyl-L-alanine → ADP + H+ + phosphate + UDP-N-acetylmuramoyl-L-alanyl-D-glutamate  (cytosol)
   Genes: SMU103_RS02205 or WP_002266314.1

57. UDP-N-acetylmuramoyl-L-alanyl-D-glutamate:L-lysine ligase (AMAGLL)
   ATP + L-lysine + UDP-N-acetylmuramoyl-L-alanyl-D-glutamate ⇌ ADP + H+ + phosphate + UDP-N-acetylmuramoyl-L-alanyl-alpha-D-glutamyl-L-lysine  (cytosol)
   Genes: WP_019313837.1 or SMU103_RS06170

58. UDP-N-acetylmuramoyl-L-alanyl-D-glutamyl-meso-2,6-diaminopimelate synthetase (UAAGDS), EC 6.3.2.13
   meso-2,6-Diaminoheptanedioate + ATP + UDP-N-acetylmuramoyl-L-alanyl-D-glutamate → ADP + H+ + phosphate + UDP-N-acetylmuramoyl-L-alanyl-D-gamma-glutamyl-meso-2,6-diaminopimelate  (cytosol)

59. UDP-N-acetylmuramoyl-L-alanyl-D-glutamyl-meso-2,6-diaminopimeloyl-D-alanyl-D-alanine synthetase (UGMDDS), EC 6.3.2.15
   D-Alanyl-D-alanine + ATP + UDP-N-acetylmuramoyl-L-alanyl-D-gamma-glutamyl-meso-2,6-diaminopimelate → ADP + H+ + phosphate + UDP-N-acetylmuramoyl-L-alanyl-D-glutamyl-meso-2,6-diaminopimeloyl-D-alanyl-D-alanine  (cytosol)

60. Undecaprenyl diphosphate synthase (UDCPDPS), EC 2.5.1.31
   Farnesyl diphosphate + 8 Isopentenyl diphosphate → 8 Diphosphate + Undecaprenyl diphosphate  (cytosol)
   Genes: SMU103_RS01240

61. URFGTT, EC 2.1.1.-
   2-Octaprenyl-6-methoxy-1,4-benzoquinone + S-Adenosyl-L-methionine → 2-Octaprenyl-3-methyl-6-methoxy-1,4-benzoquinone + S-Adenosyl-L-homocysteine + H+  (cytosol)
   Genes: 857104.3.348_13.peg or 857104.3.350_13.peg

Genes: SMU103_RS05915, SMU103_RS05015, SMU103_RS05020, SMU103_RS05010, dltC, SMU103_RS05005, WP_019313837.1, SMU103_RS06170, WP_002265282.1, SMU103_RS07055, WP_002266375.1, SMU103_RS01800, 857104.3.846_5_4.peg, SMU103_RS06385, WP_002265058.1, SMU103_RS05170, SMU103_RS02290, SMU103_RS05400, SMU103_RS01865, SMU103_RS08800, 857104.3.642_3.peg, WP_002266208.1, SMU103_RS03050, SMU103_RS02210, WP_002266313.1, SMU103_RS02205, WP_002266314.1, SMU103_RS06520, SMU103_RS00945, murB, SMU103_RS05905, WP_002262750.1, SMU103_RS01240, 857104.3.348_13.peg, 857104.3.350_13.peg